Path2Models BMID000000142800: Histidine metabolism
Organism: Dehalobacter sp. CF
10 reactions and 10 genes.
The model assigns no subsystems; reactions are grouped by the KEGG pathway of their KEGG reaction, so a group may be only a fragment of its pathway. Arrows are two-way because the pipeline did not curate directions.

1. 1-(5-phospho-D-ribosyl)-ATP:diphosphate phospho-alpha-D-ribosyl-transferase, EC 2.4.2.17
   ATP + 5-phosphoribosyl diphosphate <-> diphosphate(3-) + 1-(5-phospho-D-ribosyl)-ATP  (intracellular)
   Genes: DCF50_p1430 or DCF50_p1431

2. Phosphoribosyl-ATP pyrophosphohydrolase, EC 3.6.1.31
   H(+) + diphosphate(3-) + 1-(5-phosphoribosyl)-5'-AMP <-> 1-(5-phospho-D-ribosyl)-ATP + H2O  (intracellular)
   Genes: DCF50_p1424

3. 5-Amino-2-oxopentanoate:2-oxoglutarate aminotransferase, EC 2.6.1.9
   3-(imidazol-4-yl)-2-oxopropyl phosphate(2-) + L-glutamate <-> L-histidinol phosphate(1-) + 2-oxoglutarate  (intracellular)
   Genes: DCF50_p1433

4. L-Histidinol-phosphate phosphohydrolase, EC 3.1.3.15
   L-histidinol(1+) + phosphate <-> L-histidinol phosphate(1-) + H2O  (intracellular)
   Genes: DCF50_p1506

5. D-erythro-1-(Imidazol-4-yl)glycerol 3-phosphate hydro-lyase, EC 4.2.1.19
   3-(imidazol-4-yl)-2-oxopropyl phosphate(2-) + H2O <-> D-erythro-1-(imidazol-4-yl)glycerol 3-phosphate(2-)  (intracellular)
   Genes: DCF50_p1428

6. R04558, EC 2.4.2.-, 4.1.3.-
   H(+) + D-erythro-1-(imidazol-4-yl)glycerol 3-phosphate(2-) + 5-amino-1-(5-phospho-D-ribosyl)imidazole-4-carboxamide(2-) + L-glutamate <-> 5-[(5-phospho-1-deoxy-D-ribulos-1-ylimino)methylamino]-1-(5-phospho-D-ribosyl)imidazole-4-carboxamide + L-glutamine zwitterion  (intracellular)
   Genes: DCF50_p1425 or DCF50_p1427

7. N-(5'-Phospho-D-ribosylformimino)-5-amino-1- (5''-phospho-D-ribosyl)-4-imidazolecarboxamide ketol-isomerase, EC 5.3.1.16
   1-(5-phospho-D-ribosyl)-5-[(5-phospho-D-ribosylamino)methylideneamino]imidazole-4-carboxamide(4-) <-> 5-[(5-phospho-1-deoxy-D-ribulos-1-ylimino)methylamino]-1-(5-phospho-D-ribosyl)imidazole-4-carboxamide  (intracellular)
   Genes: DCF50_p1426

8. 1-(5-phospho-D-ribosyl)-AMP 1,6-hydrolase, EC 3.5.4.19
   1-(5-phospho-D-ribosyl)-5-[(5-phospho-D-ribosylamino)methylideneamino]imidazole-4-carboxamide(4-) <-> 1-(5-phosphoribosyl)-5'-AMP + H2O  (intracellular)
   Genes: DCF50_p1424

9. L-histidinal:NAD+ oxidoreductase, EC 1.1.1.23
   H2O + L-histidinal + NAD(+) <-> 2 H(+) + NADH(2-) + L-histidine zwitterion  (intracellular)
   Genes: DCF50_p1429

10. L-Histidinol:NAD+ oxidoreductase, EC 1.1.1.23
   H(+) + NADH(2-) + L-histidinal <-> L-histidinol(1+) + NAD(+)  (intracellular)
   Genes: DCF50_p1429

Genes: DCF50_p1430, DCF50_p1431, DCF50_p1429, DCF50_p1506, DCF50_p1433, DCF50_p1428, DCF50_p1426, DCF50_p1424, DCF50_p1425, DCF50_p1427